Bile acid metabolism in Escherichia coli DEC5B
Subsystem of AGORA2 Escherichia coli DEC5B, a genome-scale metabolic model of Escherichia coli DEC5B, version 2.01. It holds 6 reactions and 2 genes.

1. 7-alpha-hydroxysteroid dehydrogenase
   Cholate + Nicotinamide adenine dinucleotide <-> 3alpha,12alpha-Dihydroxy-7-oxo-5beta-cholanate + proton + Nicotinamide adenine dinucleotide - reduced  (cytosol)

2. 7-alpha hydroxysteroid dehydrogenase, NAD+ dependent, cholate specific, periplasmatic
   Cholate [periplasm] + Nicotinamide adenine dinucleotide [cytosol] <-> 3alpha,12alpha-Dihydroxy-7-oxo-5beta-cholanate [periplasm] + proton [cytosol] + Nicotinamide adenine dinucleotide - reduced [cytosol]

3. 7-alpha hydroxysteroid dehydrogenase, NAD+ dependent, chenodeoxycholate specific, periplasmatic
   chenodeoxycholate [periplasm] + Nicotinamide adenine dinucleotide [cytosol] <-> 7-Dehydrochenodeoxycholate [periplasm] + proton [cytosol] + Nicotinamide adenine dinucleotide - reduced [cytosol]

4. Glycodeoxycholate hydrolysis by bile salt hydrolase (EC 3.5.1.24), periplasmatic
   Glycodeoxycholic Acid + Water -> deoxycholic acid + Glycine + proton  (periplasm)

5. rxn03289
   3alpha,7alpha,12alpha,24-Tetrahydroxy-5beta-cholestanoyl-CoA + Nicotinamide adenine dinucleotide <-> 3alpha,7alpha,12alpha-trihydroxy-24-oxo-5beta-cholestan-26-oyl-CoA(4-) + proton + Nicotinamide adenine dinucleotide - reduced  (cytosol)
   Genes: ECDEC5B_RS11155 or ECDEC5B_RS01960

6. Taurodeoxycholate hydrolysis by bile salt hydrolase (EC 3.5.1.24), periplasmatic
   Water + Taurodeoxycholic acid -> deoxycholic acid + Taurine  (periplasm)

Genes: ECDEC5B_RS11155, ECDEC5B_RS01960